Alanine and Aspartate Metabolism in an organism or community that the file does not name
Subsystem of iSM517 (mathomics/ecosystem), a genome-scale metabolic model of an organism or community that the file does not name. It holds 6 reactions and 6 genes.
The model file names no subsystems; reactions are grouped by the subsystem or pathway that their identifiers have in BiGG, VMH, KEGG or MetaCyc, so a group may be only a fragment of its pathway.

- cut_Asp D c <=> cut_L-Aspartate in the cytosol. cut_Aspartate racemase (EC 5.1.1.13), encoded by B471_RS0113020.
- cut_L-Aspartate => cut_Fumarate + cut_Ammonium in the cytosol. cut_L-aspartase (EC 4.3.1.1), encoded by B471_RS0102435.
- cut_L-Aspartate + cut_H2O + cut_O2 => cut_Hydrogen peroxide + cut_Oxaloacetate + cut_Ammonium in the cytosol. cut_ASPO1 (EC 1.4.3.16, 1.4.3.2), encoded by B471_RS23075.
- cut_2-Oxoglutarate + cut_L-Aspartate <=> cut_Oxaloacetate + cut_L-Glutamate in the cytosol. cut_Aspartate transaminase (EC 2.6.1.1), encoded by B471_RS0109180.
- cut_L-Aspartate + cut_H2O + cut_L-Glutamine + cut_ATP => cut_AMP + cut_Diphosphate + cut_L-Asparagine + cut_L-Glutamate + cut_H+ in the cytosol. cut_Asparagine synthase (glutamine-hydrolysing) (EC 6.3.5.4), encoded by B471_RS0118130.
- cut_L-Alanine <=> cut_D-Alanine in the cytosol. cut_Alanine racemase (EC 5.1.1.1), encoded by B471_RS0105465.